One subsystem of protein (wtscott31/megasphaera-mjr8396c-gem), a genome-scale metabolic model of Bifidobacterium adolescentis: 6 reactions and 2 genes.

1. alanine racemase, EC 5.1.1.10, 5.1.1.1
   L-Alanine <=> D-Alanine  (cytosol)
   Genes: WP_003808927.1 or WP_033499216.1

2. glutamine racemase, EC 5.1.1.10, 5.1.1.1
   L-Glutamine <=> D-Glutamine  (cytosol)
   Genes: WP_003808927.1 or WP_033499216.1

3. serine racemase, EC 5.1.1.10, 5.1.1.1
   L-Serine <=> D-Serine  (cytosol)
   Genes: WP_003808927.1 or WP_033499216.1

4. ornithine racemase, EC 5.1.1.10, 5.1.1.1
   Ornithine <=> D-Ornithine  (cytosol)
   Genes: WP_003808927.1 or WP_033499216.1

5. 2-Amino-3-mercaptopropionic acid racemase, EC 5.1.1.10, 5.1.1.1
   L-Cysteine <=> D-Cysteine  (cytosol)
   Genes: WP_003808927.1 or WP_033499216.1

6. amino-acid racemase, EC 5.1.1.10, 5.1.1.1
   L-Amino acid <=> D-Amino acid  (cytosol)
   Genes: WP_003808927.1 or WP_033499216.1

Genes: WP_003808927.1, WP_033499216.1

Subsystem: L-alanine degradation I